Porphyrin metabolism - Salinibacterium sp. UTAS2018
KEGG pathway sala00860
Organism: Salinibacterium sp. UTAS2018 (Prokaryotes > Bacteria > Actinomycetota > Salinibacterium)
The steps and any description are KEGG's general ones. This genome's genes are matched to them by orthology.
Only part of this genome's gene assignments is listed here.
Class: Metabolism > Metabolism of cofactors and vitamins

Heme biosynthesis, plants and bacteria, glutamate => heme (module M00121, partly present)
1. L-Glutamate => L-Glutamyl-tRNA(Glu). tRNA(Glu) + L-Glutamate + ATP <=> L-Glutamyl-tRNA(Glu) + Diphosphate + AMP (R05578, EC 6.1.1.17). Catalysed by glutamyl-tRNA synthetase: ESZ53_05380.
2. L-Glutamyl-tRNA(Glu) => (S)-4-Amino-5-oxopentanoate. L-Glutamyl-tRNA(Glu) + NADPH + H+ <=> (S)-4-Amino-5-oxopentanoate + tRNA(Glu) + NADP+ (R04109, EC 1.2.1.70). Catalysed by glutamyl-tRNA reductase: ESZ53_09930.
3. (S)-4-Amino-5-oxopentanoate => 5-Aminolevulinate. 5-Aminolevulinate <=> (S)-4-Amino-5-oxopentanoate (R02272, EC 5.4.3.8). Catalysed by glutamate-1-semialdehyde 2,1-aminomutase: ESZ53_09965.
4. 5-Aminolevulinate => Porphobilinogen. 2 5-Aminolevulinate <=> Porphobilinogen + 2 H2O (R00036, EC 4.2.1.24). Catalysed by porphobilinogen synthase: hemB (ESZ53_09960).
5. Porphobilinogen => Hydroxymethylbilane. 4 Porphobilinogen + H2O <=> Hydroxymethylbilane + 4 Ammonia (R00084, EC 2.5.1.61). Catalysed by hydroxymethylbilane synthase: ESZ53_09955.
6. Hydroxymethylbilane => Uroporphyrinogen III. Hydroxymethylbilane <=> Uroporphyrinogen III + H2O (R03165, EC 4.2.1.75). Catalysed by uroporphyrinogen-III synthase: ESZ53_09985.
7. Uroporphyrinogen III => Coproporphyrinogen III. Uroporphyrinogen III <=> Coproporphyrinogen III + 4 CO2 (R03197, EC 4.1.1.37). Catalysed by uroporphyrinogen decarboxylase: hemE (ESZ53_09935).
8. Coproporphyrinogen III => Protoporphyrinogen IX. Reaction R03220 or R06895.
9. Protoporphyrinogen IX => Protoporphyrin. Reaction R03222 or R09489 or R12605.
10. Protoporphyrin => Heme. Protoporphyrin + Fe2+ <=> Heme + 2 H+ (R00310, EC 4.98.1.1). Catalysed by protoporphyrin/coproporphyrin ferrochelatase: ESZ53_09950.

Further reactions
Coproporphyrin III => Fe-coproporphyrin III. Fe-coproporphyrin III + 2 H+ <=> Coproporphyrin III + Fe2+ (R11329, EC 4.99.1.9). Catalysed by protoporphyrin/coproporphyrin ferrochelatase: ESZ53_09950.
Uroporphyrinogen I => Coproporphyrinogen I. Uroporphyrinogen I <=> Coproporphyrinogen I + 4 CO2 (R04972, EC 4.1.1.37). Catalysed by uroporphyrinogen decarboxylase: hemE.
Heme => Heme O. Heme + H2O + trans,trans-Farnesyl diphosphate <=> Heme O + Diphosphate (R07411, EC 2.5.1.141). Catalysed by heme o synthase: ESZ53_02670.
Heme O => Heme A. Heme O + H2O + 2 Acceptor <=> Heme A + 2 Reduced acceptor (R07412, EC 1.17.99.9). Catalysed by heme a synthase: ESZ53_02665.
Heme => Biliverdin + Fe2+. Heme + 6 Reduced ferredoxin + 3 Oxygen + 6 H+ <=> Biliverdin + Fe2+ + CO + 6 Oxidized ferredoxin + 3 H2O (R11579, EC 1.14.15.20). Catalysed by heme oxygenase (biliverdin-producing, ferredoxin): ESZ53_09310.
